bin17.fa_assembly.RAST.mdl (vicru93/Community-scale-metabolic-modelling-in-AD): Nicotinate and nicotinamide metabolism
Organism: an organism or community that the file does not name
14 reactions and 22 genes.
The model file names no subsystems; reactions are grouped by the subsystem or pathway that their identifiers have in BiGG, VMH, KEGG or MetaCyc, so a group may be only a fragment of its pathway.

reaction | equation | compartment | EC | gene rule | PMID
rxn01670_c0: Nicotinamide ribonucleotide phosphohydrolase | H2O + Nicotinamide ribonucleotide → Phosphate + N-Ribosylnicotinamide | cytosol | 3.1.3.5 | (bin17.fa_assembly.RAST.CDS.982_mRNA and bin17.fa_assembly.RAST.CDS.982) or (bin17.fa_assembly.RAST.CDS.409_mRNA and bin17.fa_assembly.RAST.CDS.409) | -
rxn01646_c0: N-Ribosylnicotinamide:orthophosphate ribosyltransferase | Phosphate + N-Ribosylnicotinamide ⇌ H+ + Nicotinamide + Ribose 1-phosphate | cytosol | 2.4.2.1 | bin17.fa_assembly.RAST.CDS.180_mRNA and bin17.fa_assembly.RAST.CDS.593_mRNA and bin17.fa_assembly.RAST.CDS.593 and bin17.fa_assembly.RAST.CDS.180 | -
rxn00938_c0: Nicotinamide amidohydrolase | H2O + Nicotinamide → NH3 + Niacin | cytosol | 3.5.1.4, 3.5.1.19 | bin17.fa_assembly.RAST.CDS.131_mRNA and bin17.fa_assembly.RAST.CDS.131 | -
rxn01647_c0: Nicotinate D-ribonucleoside:orthophosphate ribosyltransferase | Phosphate + Nicotinate D-ribonucleoside ⇌ H+ + Niacin + Ribose 1-phosphate | cytosol | 2.4.2.1 | bin17.fa_assembly.RAST.CDS.180_mRNA and bin17.fa_assembly.RAST.CDS.593_mRNA and bin17.fa_assembly.RAST.CDS.593 and bin17.fa_assembly.RAST.CDS.180 | -
rxn01265_c0: Nicotinate D-ribonucleotide:diphosphate phosphoribosyltransferase | PRPP + Niacin → PPi + Nicotinate ribonucleotide | cytosol | 2.4.2.11 | - | -
rxn02400_c0: Nicotinate D-ribonucleotide phosphohydrolase | H2O + Nicotinate ribonucleotide → Phosphate + Nicotinate D-ribonucleoside | cytosol | 3.1.3.5 | (bin17.fa_assembly.RAST.CDS.982_mRNA and bin17.fa_assembly.RAST.CDS.982) or (bin17.fa_assembly.RAST.CDS.409_mRNA and bin17.fa_assembly.RAST.CDS.409) or (bin17.fa_assembly.RAST.CDS.276_mRNA and bin17.fa_assembly.RAST.CDS.276) | -
rxn01669_c0: Nicotinamide-D-ribonucleotide amidohydrolase | H2O + Nicotinamide ribonucleotide ⇌ NH3 + Nicotinate ribonucleotide | cytosol | 3.5.1.42 | bin17.fa_assembly.RAST.CDS.1304 | -
rxn02155_c0: ATP:nicotinamide-nucleotide adenylyltransferase | ATP + Nicotinate ribonucleotide ⇌ PPi + Deamido-NAD | cytosol | 2.7.7.1, 2.7.7.18 | bin17.fa_assembly.RAST.CDS.2097_mRNA and bin17.fa_assembly.RAST.CDS.2097 | -
rxn00190_c0: Deamido-NAD+:L-glutamine amido-ligase (AMP-forming) | H2O + ATP + L-Glutamine + Deamido-NAD → NAD + PPi + AMP + L-Glutamate + 2 H+ | cytosol | 6.3.5.1 | bin17.fa_assembly.RAST.CDS.202 | -
rxn00138_c0: deamido-NAD+:ammonia ligase (AMP-forming) | ATP + NH3 + Deamido-NAD → NAD + PPi + AMP + 2 H+ | cytosol | 6.3.5.1, 6.3.1.5 | bin17.fa_assembly.RAST.CDS.202 | -
rxn02402_c0: Nicotinate-nucleotide:pyrophosphate phosphoribosyltransferase (carboxylating) | H+ + PRPP + Quinolinate → CO2 + PPi + Nicotinate ribonucleotide | cytosol | 2.4.2.19 | bin17.fa_assembly.RAST.CDS.1952 and bin17.fa_assembly.RAST.CDS.1952_mRNA | -
rxn00105_c0: ATP:nicotinamide-nucleotide adenylyltransferase | ATP + Nicotinamide ribonucleotide → NAD + PPi | cytosol | 2.7.7.1, 2.7.7.18 | bin17.fa_assembly.RAST.CDS.2097_mRNA and bin17.fa_assembly.RAST.CDS.2097 | -
rxn00077_c0: ATP:NAD+ 2'-phosphotransferase | ATP + NAD ⇌ NADP + ADP + H+ | cytosol | 2.7.1.23 | bin17.fa_assembly.RAST.CDS.1927 and bin17.fa_assembly.RAST.CDS.1927_mRNA | -
rxn00338_c0: L-aspartate:oxygen oxidoreductase | O2 + L-Aspartate → H2O2 + H+ + Iminoaspartate | cytosol | 1.4.3.16 | bin17.fa_assembly.RAST.CDS.397_mRNA and bin17.fa_assembly.RAST.CDS.397 | -